Benzoate degradation - Pseudoalteromonas sp. R3
KEGG pathway psrr00362
Organism: Pseudoalteromonas sp. R3 (Prokaryotes > Bacteria > other Gammaproteobacteria > Pseudoalteromonas)
The steps and any description are KEGG's general ones. This genome's genes are matched to them by orthology.
Class: Metabolism > Xenobiotics biodegradation and metabolism

Reactions:
Cyclohexane-1-carboxylate => trans-4-Hydroxycyclohexanecarboxylate. Cyclohexane-1-carboxylate + 2 Reduced ferredoxin + Oxygen + 2 H+ <=> trans-4-Hydroxycyclohexanecarboxylate + 2 Oxidized ferredoxin + H2O (R13327, EC 1.14.15.40). Catalysed by ferredoxin, 2Fe-2S: fdx (ELR70_21210).
2-Hydroxymuconate <=> gamma-Oxalocrotonate (R03966, EC 5.3.2.6). Catalysed by 4-oxalocrotonate tautomerase: ELR70_20850.
3-Oxoadipyl-CoA => Succinyl-CoA + Acetyl-CoA. Succinyl-CoA + Acetyl-CoA <=> CoA + 3-Oxoadipyl-CoA (R00829, EC 2.3.1.16). Catalysed by acetyl-CoA acyltransferase: fadA (ELR70_04950), fadI (ELR70_12210).
3,4-Dihydroxybenzoate => 3-Carboxy-cis,cis-muconate. 3,4-Dihydroxybenzoate + Oxygen <=> 3-Carboxy-cis,cis-muconate (R01631, EC 1.13.11.3). Catalysed by protocatechuate 3,4-dioxygenase, beta subunit: ELR70_20655.
3-Hydroxypimeloyl-CoA => 3-Oxopimeloyl-CoA. 3-Hydroxypimeloyl-CoA + NAD+ <=> 3-Oxopimeloyl-CoA + NADH + H+ (R05305, EC 1.1.1.35). Catalysed by 3-hydroxyacyl-CoA dehydrogenase / enoyl-CoA hydratase / 3-hydroxybutyryl-CoA epimerase / enoyl-CoA isomerase: fadB (ELR70_04955).
3-Oxopimeloyl-CoA => Glutaryl-CoA. 3-Oxopimeloyl-CoA + CoA <=> Glutaryl-CoA + Acetyl-CoA (R05586, EC 2.3.1.16). Catalysed by acetyl-CoA acyltransferase: fadA, fadI.
Crotonoyl-CoA => (S)-3-Hydroxybutanoyl-CoA. (S)-3-Hydroxybutanoyl-CoA <=> Crotonoyl-CoA + H2O (R03026, EC 4.2.1.17). Catalysed by 3-hydroxyacyl-CoA dehydrogenase / enoyl-CoA hydratase / 3-hydroxybutyryl-CoA epimerase / enoyl-CoA isomerase: fadB.
Acetoacetyl-CoA => Acetyl-CoA. 2 Acetyl-CoA <=> CoA + Acetoacetyl-CoA (R00238, EC 2.3.1.16, 2.3.1.9). Catalysed by acetyl-CoA C-acetyltransferase: ELR70_16300; acetyl-CoA acyltransferase: fadA, fadI.
Glutaconyl-1-CoA => Crotonoyl-CoA. Glutaconyl-1-CoA <=> Crotonoyl-CoA + CO2 (R03028, EC 1.3.8.6, 7.2.4.5). Catalysed by carboxybiotin decarboxylase: ELR70_20185.
